Isoquinoline alkaloid biosynthesis in Thermanaerovibrio acidaminovorans (strain ATCC 49978 / DSM 6589 / Su883)
Subsystem of Path2Models BMID000000141384, a genome-scale metabolic model of Thermanaerovibrio acidaminovorans (strain ATCC 49978 / DSM 6589 / Su883). It holds 2 reactions and 4 genes.
The model assigns no subsystems; reactions are grouped by the KEGG pathway of their KEGG reaction, so a group may be only a fragment of its pathway. Arrows are two-way because the pipeline did not curate directions.

1. L-tyrosine:2-oxoglutarate aminotransferase, EC 2.6.1.1, 2.6.1.5, 2.6.1.57, 2.6.1.9
   2-oxoglutarate + L-tyrosine zwitterion ⇌ 3-(4-hydroxyphenyl)pyruvate + L-glutamate  (intracellular)
   Genes: Taci_0746 or Taci_0230 or Taci_0938 or MetaCyc_GH4K_315_MONOMER

2. L-Tyrosine:oxygen oxidoreductase (deaminating), EC 1.4.3.2
   H(+) + H2O + dioxygen + L-tyrosine zwitterion ⇌ H(+) + NH4(+) + 3-(4-hydroxyphenyl)pyruvate + hydrogen peroxide  (intracellular)
   Genes: Taci_0230 or Taci_0746 or Taci_0938

Genes: Taci_0746, Taci_0230, Taci_0938, MetaCyc_GH4K_315_MONOMER